One subsystem of AGORA 1.03 Bacteroides clarus YIT 12056, a genome-scale metabolic model of Bacteroides clarus YIT 12056: 24 reactions and 15 genes.

1. dihydroxy-acid dehydratase (2,3-dihydroxy-3-methylbutanoate), EC 4.2.1.9
   (R)-2,3-Dihydroxy-3-methylbutanoate → 3-methyl-2-oxobutanoate + H2O  (cytosol)
   Genes: 762984.3.peg.2899

2. 3-methyl-2-oxobutanoate synthase
   3-Carboxy-3-hydroxy-4-methylpentanoate + CoA + H+ ⇌ 3-methyl-2-oxobutanoate + Acetyl-CoA + H2O  (cytosol)
   Genes: 762984.3.peg.990

3. 2-oxoisovalerate dehydrogenase (acylating; 3-methyl-2-oxobutanoate), EC 1.2.1.25
   3-methyl-2-oxobutanoate + CoA + NAD+ → CO2 + isobutyryl-CoA(4-) + NADH  (cytosol)

4. Valine Transaminase, EC 2.6.1.42, 2.6.1.6
   2-Oxoglutarate + L-valine ⇌ 3-methyl-2-oxobutanoate + L-glutamate(1-)  (cytosol)
   Genes: 762984.3.peg.2509

5. Isoleucine Transaminase, EC 2.6.1.42
   2-Oxoglutarate + L-isoleucine ⇌ 3-methyl-2-oxopentanoate + L-glutamate(1-)  (cytosol)
   Genes: 762984.3.peg.2509

6. 2-oxoisovalerate dehydrogenase (acylating; 3-methyl-2-oxopentanoate), EC 1.2.1, 1.2.1.25
   3-methyl-2-oxopentanoate + CoA + NAD+ → 2-methylbutanoyl-CoA(4-) + CO2 + NADH  (cytosol)
   Genes: unknown gene

7. Leucine Transaminase, EC 2.6.1.42, 2.6.1.6, 2.6.1.67
   2-Oxoglutarate + L-leucine ⇌ 4-methyl-2-oxopentanoate + L-glutamate(1-)  (cytosol)
   Genes: 762984.3.peg.2509

8. 2-oxoisovalerate dehydrogenase (acylating; 4-methyl-2-oxopentaoate), EC 1.2.1, 1.2.1.25
   4-methyl-2-oxopentanoate + CoA + NAD+ ⇌ CO2 + Isovaleryl-CoA + NADH  (cytosol)
   Genes: unknown gene

9. citramalate synthase
   Acetyl-CoA + H2O + pyruvate → (R)-2-Methylmalate + CoA + H+  (cytosol)
   Genes: 762984.3.peg.993

10. 3-isopropylmalate dehydrogenase (EC 1.1.1.85)
   3-Carboxy-2-hydroxy-4-methylpentanoate + NAD+ ⇌ 3-Carboxy-4-methyl-2-oxopentanoate + H+ + NADH  (cytosol)
   Genes: 762984.3.peg.994

11. 2-Oxo-4-methyl-3-carboxypentanoate decarboxylation, EC 1.1.1.85
   3-Carboxy-4-methyl-2-oxopentanoate + H+ → 4-methyl-2-oxopentanoate + CO2  (cytosol)
   Genes: g.3280.peg.3019

12. 3-isopropylmalate dehydratase, EC 4.2.1.33
   3-Carboxy-2-hydroxy-4-methylpentanoate ⇌ 2-Isopropylmaleate + H2O  (cytosol)
   Genes: 762984.3.peg.991 or 762984.3.peg.992

13. 2-isopropylmalate hydratase, EC 4.2.1.33
   2-Isopropylmaleate + H2O ⇌ 3-Carboxy-3-hydroxy-4-methylpentanoate  (cytosol)
   Genes: g.3280.peg.3045 or g.3280.peg.3043 or (g.3280.peg.3045 and g.3280.peg.3043)

14. ketol-acid reductoisomerase (2,3-dihydroxy-3-methylbutanoate), EC 1.1.1.383, 1.1.1.86
   (R)-2,3-Dihydroxy-3-methylbutanoate + NADP+ ⇌ (S)-2-Acetolactate + H+ + NADPH  (cytosol)
   Genes: 762984.3.peg.2903

15. 2-Acetolactate pyruvate-lyase (carboxylating), EC 2.2.1.6
   (S)-2-Acetolactate + Thiamine diphosphate ⇌ Hydroxy ethyl Thiamin diphosphate + pyruvate  (cytosol)
   Genes: 762984.3.peg.2900 or 762984.3.peg.2901

16. (S)-2-Aceto-2-hydroxybutanoate pyruvate-lyase (carboxylating)
   2-Oxobutanoate + Hydroxy ethyl Thiamin diphosphate ⇌ (S)-2-Aceto-2-hydroxybutanoate + Thiamine diphosphate  (cytosol)
   Genes: 762984.3.peg.2900 or 762984.3.peg.2901

17. (S)-2-Aceto-2-hydroxybutanoate isomerase
   (S)-2-Aceto-2-hydroxybutanoate ⇌ (R)-3-Hydroxy-3-methyl-2-oxopentanoate  (cytosol)
   Genes: g.3280.peg.2300 or g.3280.peg.2300

18. (R)-2,3-Dihydroxy-3-methylpentanoate:NADP+ oxidoreductase
   (R)-2,3-Dihydroxy-3-methylpentanoate + NADP+ ⇌ (R)-3-Hydroxy-3-methyl-2-oxopentanoate + H+ + NADPH  (cytosol)
   Genes: g.3280.peg.2300 or g.3280.peg.2300

19. ketol-acid reductoisomerase (2-Acetolactate), EC 1.1.1.86
   (S)-2-Aceto-2-hydroxybutanoate + H+ + NADPH ⇌ (R)-2,3-Dihydroxy-3-methylpentanoate + NADP+  (cytosol)
   Genes: 762984.3.peg.2903

20. Dihydroxy-acid dehydratase (2,3-dihydroxy-3-methylpentanoate), EC 4.2.1.9
   (R)-2,3-Dihydroxy-3-methylpentanoate → 3-methyl-2-oxopentanoate + H2O  (cytosol)
   Genes: 762984.3.peg.2899

21. pyruvatethiamin diphosphate acetaldehydetransferase
   H+ + pyruvate + Thiamine diphosphate → CO2 + Hydroxy ethyl Thiamin diphosphate  (cytosol)
   Genes: 762984.3.peg.2900 or 762984.3.peg.2901

22. (S)-2-Acetolactate isomerase
   (S)-2-Acetolactate ⇌ 2-Oxo-3-hydroxyisovalerate  (cytosol)
   Genes: g.3280.peg.2300

23. ketol-acid reductoisomerase (2,3-dihydroxy-3-methylbutanoate)
   (R)-2,3-Dihydroxy-3-methylbutanoate + NADP+ ⇌ 2-Oxo-3-hydroxyisovalerate + H+ + NADPH  (cytosol)
   Genes: 762984.3.peg.2903

24. Methylmalonyl Coenzyme A Decarboxylase, EC 4.1.1.41, 4.1.1.9
   H+ + (S)-methylmalonyl-CoA(5-) → CO2 + Propanoyl-CoA  (cytosol)
   Genes: g.3280.peg.424

Subsystem: Valine, leucine, and isoleucine metabolism